Cardiolipin Biosynthesis CL(20:2(11Z,14Z)/18:0/16:1(9Z)/14:0) (SMP0693841)

Organism: Rattus norvegicus
Category: Metabolite Pathway / Metabolic
Propagated by homology from SMP0238178

Summary
Cardiolipin (CL) is an important component of the inner mitochondrial membrane where it constitutes about 20% of the total lipid composition. It is essential for the optimal function of numerous enzymes that are involved in mitochondrial energy metabolism (Wikipedia). Cardiolipin biosynthesis occurs mainly in the mitochondria, but there also exists an alternative synthesis route for CDP-diacylglycerol that takes place in the endoplasmic reticulum. This second route may supplement this pathway. All membrane-localized enzymes are coloured dark green in the image. First, dihydroxyacetone phosphate (or glycerone phosphate) from glycolysis is used by the cytosolic enzyme glycerol-3-phosphate dehydrogenase [NAD(+)] to synthesize sn-glycerol 3-phosphate. Second, the mitochondrial outer membrane enzyme glycerol-3-phosphate acyltransferase esterifies an acyl-group to the sn-1 position of sn-glycerol 3-phosphate to form 1-acyl-sn-glycerol 3-phosphate (lysophosphatidic acid or LPA). Third, the enzyme 1-acyl-sn-glycerol-3-phosphate acyltransferase converts LPA into phosphatidic acid (PA or 1,2-diacyl-sn-glycerol 3-phosphate) by esterifying an acyl-group to the sn-2 position of the glycerol backbone. PA is then transferred to the inner mitochondrial membrane to continue cardiolipin synthesis. Fourth, magnesium-dependent phosphatidate cytidylyltransferase catalyzes the conversion of PA into CDP-diacylglycerol. Fifth, CDP-diacylglycerol--glycerol-3-phosphate 3-phosphatidyltransferase synthesizes phosphatidylglycerophosphate (PGP). Sixth, phosphatidylglycerophosphatase and protein-tyrosine phosphatase dephosphorylates PGP to form phosphatidylglycerol (PG). Last, cardiolipin synthase catalyzes the synthesis of cardiolipin by transferring a phosphatidyl group from a second CDP-diacylglycerol to PG. It requires a divalent metal cation cofactor.

References
PMID 15057822, PMID 22673903, PMID 15489334, PMID 15632090